4-chlorocatechol degradation in Stanieria cyanosphaera
Subsystem of Stanieria-Cyanosphaera (paromita98/RECONSTRUCTION-OF-GENOME-SCALE-METABOLIC-MODEL), a genome-scale metabolic model of Stanieria cyanosphaera. It holds 3 reactions and 2 genes.

- H+ + NADH + Maleylacetate => NAD + 3-Oxoadipate in the cytosol. 3-oxoadipate:NAD+ oxidoreductase (EC 1.3.1.32), encoded by NC_019748_1_2866264_2867790 or NC_019748_1_561529_562899. KEGG R02988; MetaNetX MNXR107871.
- H+ + NADPH + Maleylacetate => NADP + 3-Oxoadipate in the cytosol. 3-oxoadipate:NADP+ oxidoreductase (EC 1.3.1.32), encoded by NC_019748_1_2866264_2867790 or NC_019748_1_561529_562899. KEGG R02989; MetaNetX MNXR107872.
- H+ + NADH + 5-Methylmaleylacetate => NAD + 2-Methyl-3-oxoadipate in the cytosol. maleylacetate reductase (EC 1.3.1.32), encoded by NC_019748_1_2866264_2867790 or NC_019748_1_561529_562899.